Cardiolipin Biosynthesis CL(18:0/18:1(9Z)/22:6(4Z,7Z,10Z,13Z,16Z,19Z)/18:4(6Z,9Z,12Z,15Z)) (SMP0212624)

Organism: Homo sapiens
Category: Metabolite Pathway / Metabolic

Summary
Cardiolipin (CL) is an important component of the inner mitochondrial membrane where it constitutes about 20% of the total lipid composition. It is essential for the optimal function of numerous enzymes that are involved in mitochondrial energy metabolism (Wikipedia). Cardiolipin biosynthesis occurs mainly in the mitochondria, but there also exists an alternative synthesis route for CDP-diacylglycerol that takes place in the endoplasmic reticulum. This second route may supplement this pathway. All membrane-localized enzymes are coloured dark green in the image. First, dihydroxyacetone phosphate (or glycerone phosphate) from glycolysis is used by the cytosolic enzyme glycerol-3-phosphate dehydrogenase [NAD(+)] to synthesize sn-glycerol 3-phosphate. Second, the mitochondrial outer membrane enzyme glycerol-3-phosphate acyltransferase esterifies an acyl-group to the sn-1 position of sn-glycerol 3-phosphate to form 1-acyl-sn-glycerol 3-phosphate (lysophosphatidic acid or LPA). Third, the enzyme 1-acyl-sn-glycerol-3-phosphate acyltransferase converts LPA into phosphatidic acid (PA or 1,2-diacyl-sn-glycerol 3-phosphate) by esterifying an acyl-group to the sn-2 position of the glycerol backbone. PA is then transferred to the inner mitochondrial membrane to continue cardiolipin synthesis. Fourth, magnesium-dependent phosphatidate cytidylyltransferase catalyzes the conversion of PA into CDP-diacylglycerol. Fifth, CDP-diacylglycerol--glycerol-3-phosphate 3-phosphatidyltransferase synthesizes phosphatidylglycerophosphate (PGP). Sixth, phosphatidylglycerophosphatase and protein-tyrosine phosphatase dephosphorylates PGP to form phosphatidylglycerol (PG). Last, cardiolipin synthase catalyzes the synthesis of cardiolipin by transferring a phosphatidyl group from a second CDP-diacylglycerol to PG. It requires a divalent metal cation cofactor.

Reactions among these elements
1. Dihydroxyacetone phosphate + NADH => Glycerol 3-phosphate + NAD; catalysed by Glycerol-3-phosphate dehydrogenase [NAD(+)], cytoplasmic (GPD1)
2. LysoPA(18:0/0:0) + Oleoyl-CoA => PA(18:0/18:1(9Z)) + Coenzyme A; catalysed by 1-Acyl-sn-glycerol-3-phosphate acyltransferase epsilon (AGPAT5)
3. Cytidine triphosphate + PA(18:0/18:1(9Z)) => Pyrophosphate + CDP-DG(18:0/18:1(9Z)); catalysed by Phosphatidate cytidylyltransferase 2 (CDS2)
4. CDP-DG(18:0/18:1(9Z)) + Glycerol 3-phosphate => PGP(18:0/18:1(9Z)) + Cytidine monophosphate; catalysed by CDP-diacylglycerol--glycerol-3-phosphate 3-phosphatidyltransferase, mitochondrial (PGS1)

Proteins
Glycerol-3-phosphate dehydrogenase [NAD(+)], cytoplasmic (GPD1, P21695); 1-Acyl-sn-glycerol-3-phosphate acyltransferase epsilon (AGPAT5, Q9NUQ2); Phosphatidate cytidylyltransferase 2 (CDS2, O95674); CDP-diacylglycerol--glycerol-3-phosphate 3-phosphatidyltransferase, mitochondrial (PGS1, Q32NB8); Phosphatidylglycerophosphatase and protein-tyrosine phosphatase 1 (PTPMT1, Q8WUK0); Cardiolipin synthase (CRLS1, Q9UJA2); Glycerol-3-phosphate acyltransferase

Genes in the diagram
GPAM

Metabolites
CDP-DG(18:0/18:1(9Z)); Coenzyme A; Cytidine monophosphate; Cytidine triphosphate; Dihydroxyacetone phosphate; Glycerol 3-phosphate; Heptadecanoyl-CoA; Hydrogen Ion; LysoPA(18:0/0:0); NAD; NADH; Oleoyl-CoA; PA(18:0/18:1(9Z)); PG(16:0/16:0); PGP(18:0/18:1(9Z)); Phosphate; Pyrophosphate; Water

References
PMID 16678169, PMID 21173190, PMID 22409430, PMID 16460752, PMID 24549054, PMID 7772607, PMID 14702039, PMID 17974005